One subsystem of 1362_or_mb1_mdr_rdr_dp_mb2_lib_bz_fix (JorgeAEP/JorgeEspejel_MasterThesis), a genome-scale metabolic model of an organism or community that the file does not name: 3 reactions and 1 gene.
The model file names no subsystems; reactions are grouped by the subsystem or pathway that their identifiers have in BiGG, VMH, KEGG or MetaCyc, so a group may be only a fragment of its pathway.

1. Dihydropyrimidinase (5,6-dihydrouracil), EC 3.5.2.2
   5,6-dihydrouracil + H2O → N-Carbamoyl-beta-alanine + H+  (cytosol)
   Genes: EBJKAJ_00918
   Rhea 16121, 16122; KEGG R02269; MetaNetX MNXR97432

2. B-ureidopropionase, EC 3.5.1.6
   N-Carbamoyl-beta-alanine + H2O + 2 H+ → Beta-Alanine + CO2 + Ammonium  (cytosol)
   Rhea 11184, 11185; KEGG R00905; MetaNetX MNXR96347

3. Dihydrouracil dehydrogenase (NADP), EC 1.3.1.2
   5,6-dihydrouracil + Nicotinamide adenine dinucleotide phosphate ⇌ H+ + Nicotinamide adenine dinucleotide phosphate - reduced + Uracil  (cytosol)
   Rhea 18093, 18094; KEGG R00978; MetaNetX MNXR97814

Subsystem: Pyrimidine catabolism